pair8_60-340REF (csiro/PLUM): Valine, leucine, and isoleucine metabolism
Organism: Pseudomonas aeruginosa PAO1
3 reactions and 4 genes.
The model file names no subsystems; reactions are grouped by the subsystem or pathway that their identifiers have in BiGG, VMH, KEGG or MetaCyc, so a group may be only a fragment of its pathway.

1. 3-isopropylmalate dehydratase (IPPMIa), EC 4.2.1.33
   3-Carboxy-2-hydroxy-4-methylpentanoate <=> 2-Isopropylmaleate + H2O  (cytosol)
   Genes: leuC and leuD

2. 2-isopropylmalate synthase (IPPS), EC 2.3.3.13
   3-Methyl-2-oxobutanoate + Acetyl-CoA + H2O => 3-Carboxy-3-hydroxy-4-methylpentanoate + CoA + H+  (cytosol)
   Genes: PA1217 or leuA

3. Dihydroxy-acid dehydratase (2,3-dihydroxy-3-methylpentanoate) (DHAD2), EC 4.2.1.9
   (R)-2,3-Dihydroxy-3-methylpentanoate => (S)-3-Methyl-2-oxopentanoate + H2O  (cytosol)

Genes: leuC, leuD, PA1217, leuA